Cardiolipin Biosynthesis CL(16:0/18:2(9Z,12Z)/20:1(13Z)/20:1(13Z)) (SMP0081141, PW082157)

Organism: Arabidopsis thaliana
Category: Metabolite Pathway / Metabolic

Reactions and transport
1. NADH + Dihydroxyacetone phosphate + Hydrogen Ion => NAD + Glycerol 3-phosphate; catalysed by Glycerol-3-phosphate dehydrogenase [NAD(+)], chloroplastic (DHAPRD)
2. Palmityl-CoA + Glycerol 3-phosphate => Coenzyme A + LPA(16:0/0:0); catalysed by glycerol-3-phosphate acyltransferase 1 (GPAT1)
3. Linoleoyl-CoA + LPA(16:0/0:0) => Coenzyme A + PA(16:0/18:2(9Z,12Z)); catalysed by 1-acyl-sn-glycerol-3-phosphate acyltransferase 3 (LPAT3)
4. Transport: PA(16:0/18:2(9Z,12Z)) [Mitochondrial Outer Membrane] => PA(16:0/18:2(9Z,12Z)) [Mitochondrial Inner Membrane]
5. Cytidine triphosphate + PA(16:0/18:2(9Z,12Z)) => CDP-DG(16:0/18:2(9Z,12Z)) + Pyrophosphate; catalysed by Phosphatidate cytidylyltransferase 1 (CDS1); EC 2.7.7.41
6. CDP-DG(16:0/18:2(9Z,12Z)) + Glycerol 3-phosphate => Cytidine monophosphate + PGP(16:0/18:2(9Z,12Z)); catalysed by CDP-diacylglycerol--glycerol-3-phosphate 3-phosphatidyltransferase 1, chloroplastic (PGP1); EC 2.7.8.5
7. Water + PGP(16:0/18:2(9Z,12Z)) => PG(16:0/18:2(9Z,12Z)) + Phosphate; catalysed by Putative dual specificity protein phosphatase DSP8 (AT2G35680)
8. PG(16:0/18:2(9Z,12Z)) + CDP-DG(20:1(13Z)/20:1(13Z)) => Cytidine monophosphate + CL(16:0/18:2(9Z,12Z)/20:1(13Z)/20:1(13Z)); catalysed by Cardiolipin synthase (CMP-forming), mitochondrial (CLS)

Linked pathways
Glycolysis via Dihydroxyacetone phosphate

Proteins
Cardiolipin synthase (CMP-forming), mitochondrial (CLS, Q93YW7); Phosphatidate cytidylyltransferase 1 (CDS1, O04928); 1-acyl-sn-glycerol-3-phosphate acyltransferase 3 (LPAT3, Q9SYC8); Putative dual specificity protein phosphatase DSP8 (AT2G35680, Q9ZQP1); glycerol-3-phosphate acyltransferase 1 (GPAT1, Q9SHJ5); CDP-diacylglycerol--glycerol-3-phosphate 3-phosphatidyltransferase 1, chloroplastic (PGP1, O80952); Glycerol-3-phosphate dehydrogenase [NAD(+)] 1, chloroplastic (DHAPRD, Q9SCX9)

Metabolites
CDP-DG(16:0/18:2(9Z,12Z)); CDP-DG(20:1(13Z)/20:1(13Z)); CL(16:0/18:2(9Z,12Z)/20:1(13Z)/20:1(13Z)); Coenzyme A; Cytidine monophosphate; Cytidine triphosphate; Dihydroxyacetone phosphate; Glycerol 3-phosphate; Hydrogen Ion; LPA(16:0/0:0); Linoleoyl-CoA; NAD; NADH; PA(16:0/18:2(9Z,12Z)); PG(16:0/18:2(9Z,12Z)); PGP(16:0/18:2(9Z,12Z)); Palmityl-CoA; Phosphate; Pyrophosphate; Water

Description
Cardiolipin (CL) is an important component of the inner mitochondrial membrane, and it is essential for the optimal function of numerous enzymes that are involved in mitochondrial energy metabolism (Wikipedia). Cardiolipin biosynthesis occurs mainly in the mitochondria. All membrane-localized enzymes are coloured dark green in the image. First, dihydroxyacetone phosphate (or glycerone phosphate) from glycolysis is used by the chloroplastic enzyme glycerol-3-phosphate dehydrogenase [NAD(+)] to synthesize sn-glycerol 3-phosphate. Second, the mitochondrial enzyme glycerol-3-phosphate acyltransferase esterifies an acyl-group to the sn-1 position of sn-glycerol 3-phosphate to form 1-acyl-sn-glycerol 3-phosphate (lysophosphatidic acid or LPA). Third, the enzyme 1-acyl-sn-glycerol-3-phosphate acyltransferase converts LPA into phosphatidic acid (PA or 1,2-diacyl-sn-glycerol 3-phosphate) by esterifying an acyl-group to the sn-2 position of the glycerol backbone. PA is then transferred to the inner mitochondrial membrane to continue cardiolipin synthesis. Fourth, magnesium-dependent phosphatidate cytidylyltransferase catalyzes the conversion of PA into CDP-diacylglycerol. Fifth, CDP-diacylglycerol--glycerol-3-phosphate 3-phosphatidyltransferase synthesizes phosphatidylglycerophosphate (PGP). Sixth, phosphatidylglycerophosphatase and protein-tyrosine phosphatase dephosphorylates PGP to form phosphatidylglycerol (PG). Last, cardiolipin synthase catalyzes the synthesis of cardiolipin by transferring a phosphatidyl group from a second CDP-diacylglycerol to PG. It requires a divalent metal cation cofactor.

References
PMID 22409430, PMID 22303259, PMID 9628582, PMID 27862469, PMID 14593172, PMID 12897259, PMID 11130712, PMID 14993207, PMID 9085581, PMID 12068104, PMID 10617197